A KEGG organism pathway
Organism: Alteromonas mediterranea UM7 (Prokaryotes > Bacteria > other Gammaproteobacteria > Alteromonas)
The steps and any description are KEGG's general ones. This genome's genes are matched to them by orthology.

## Reaction sequence 1 (genes listed for only part of it)
1) L-Glutamate => 4-Aminobutanoate. L-Glutamate <=> 4-Aminobutanoate + CO2 (R00261, EC 4.1.1.15). Catalysed by glutamate decarboxylase: I635_18390.
2) 4-Aminobutanoate <=> Succinate semialdehyde. Reaction R01648 or R10178. No gene is listed for this step.
3) Succinate semialdehyde => Succinate. Succinate semialdehyde + NAD+ + H2O <=> Succinate + NADH + H+ (R00713, EC 1.2.1.16). Catalysed by succinate-semialdehyde dehydrogenase / glutarate-semialdehyde dehydrogenase: I635_19590. Alternatively: Succinate semialdehyde + NADP+ + H2O <=> Succinate + NADPH + H+ (R00714, EC 1.2.1.16, 1.2.1.79). Catalysed by succinate-semialdehyde dehydrogenase / glutarate-semialdehyde dehydrogenase: I635_19590.

## Reaction sequence 2 (genes listed for only part of it)
1) Acetyl-CoA <=> Acetoacetyl-CoA. 2 Acetyl-CoA <=> CoA + Acetoacetyl-CoA (R00238, EC 2.3.1.16, 2.3.1.9). Catalysed by acetyl-CoA C-acetyltransferase: I635_09170, I635_08480.
2) Acetoacetyl-CoA + Acetyl-CoA => (S)-3-Hydroxy-3-methylglutaryl-CoA. Reaction R01978. No gene is listed for this step.
3) (S)-3-Hydroxy-3-methylglutaryl-CoA => Acetoacetate + Acetyl-CoA. (S)-3-Hydroxy-3-methylglutaryl-CoA <=> Acetyl-CoA + Acetoacetate (R01360, EC 4.1.3.4). Catalysed by hydroxymethylglutaryl-CoA lyase: I635_08450.
4) Acetoacetate <=> (R)-3-Hydroxybutanoate. (R)-3-Hydroxybutanoate + NAD+ <=> Acetoacetate + NADH + H+ (R01361, EC 1.1.1.30). Catalysed by 3-hydroxybutyrate dehydrogenase: I635_07445.
5) From the product of step 3: Acetoacetate => Acetone. Reaction R01366. No gene is listed for this step.

## Further reactions
* Acetoacetate <=> Acetoacetyl-CoA. Succinyl-CoA + Acetoacetate <=> Succinate + Acetoacetyl-CoA (R00410, EC 2.8.3.5). Catalysed by 3-oxoacid CoA-transferase subunit A: I635_10575; 3-oxoacid CoA-transferase subunit B: I635_10570.
* Succinate <=> Fumarate. Quinone + Succinate <=> Hydroquinone + Fumarate (R02164, EC 1.3.5.1). Catalysed by succinate dehydrogenase flavoprotein subunit: sdhA (I635_10285); succinate dehydrogenase iron-sulfur subunit: I635_10290; succinate dehydrogenase cytochrome b subunit: I635_10275; succinate dehydrogenase membrane anchor subunit: I635_10280.
* Pyruvate => (S)-2-Acetolactate. (S)-2-Acetolactate + CO2 <=> 2 Pyruvate (R00226, EC 2.2.1.6). Catalysed by acetolactate synthase I/II/III large subunit: I635_18740, I635_02530; acetolactate synthase I/III small subunit: I635_02535.
* Crotonoyl-CoA => Butanoyl-CoA. Butanoyl-CoA + NAD+ <=> Crotonoyl-CoA + NADH + H+ (R01171, EC 1.3.1.44). Catalysed by enoyl-[acyl-carrier protein] reductase / trans-2-enoyl-CoA reductase (NAD+): I635_17340.
* Crotonoyl-CoA <=> (S)-3-Hydroxybutanoyl-CoA. (S)-3-Hydroxybutanoyl-CoA <=> Crotonoyl-CoA + H2O (R03026, EC 4.2.1.150, 4.2.1.17). Catalysed by short-chain-enoyl-CoA hydratase: I635_20280; 3-hydroxyacyl-CoA dehydrogenase / enoyl-CoA hydratase / 3-hydroxybutyryl-CoA epimerase: fadJ (I635_06650); 3-hydroxyacyl-CoA dehydrogenase / enoyl-CoA hydratase / 3-hydroxybutyryl-CoA epimerase / enoyl-CoA isomerase: fadB (I635_02905).
* (S)-3-Hydroxybutanoyl-CoA <=> Acetoacetyl-CoA. (S)-3-Hydroxybutanoyl-CoA + NAD+ <=> Acetoacetyl-CoA + NADH + H+ (R01975, EC 1.1.1.35). Catalysed by 3-hydroxyacyl-CoA dehydrogenase / enoyl-CoA hydratase / 3-hydroxybutyryl-CoA epimerase: fadJ; 3-hydroxyacyl-CoA dehydrogenase / enoyl-CoA hydratase / 3-hydroxybutyryl-CoA epimerase / enoyl-CoA isomerase: fadB; 3-hydroxyacyl-CoA dehydrogenase: I635_09165.
* (S)-3-Hydroxybutanoyl-CoA <=> (R)-3-Hydroxybutanoyl-CoA (R03276, EC 5.1.2.3). Catalysed by 3-hydroxyacyl-CoA dehydrogenase / enoyl-CoA hydratase / 3-hydroxybutyryl-CoA epimerase: fadJ; 3-hydroxyacyl-CoA dehydrogenase / enoyl-CoA hydratase / 3-hydroxybutyryl-CoA epimerase / enoyl-CoA isomerase: fadB.
* Glutaconyl-1-CoA => Crotonoyl-CoA. Glutaconyl-1-CoA <=> Crotonoyl-CoA + CO2 (R03028, EC 1.3.8.6, 7.2.4.5). Catalysed by carboxybiotin decarboxylase: I635_05475.

## Compounds on the reference map, across all species
Pyruvate; Acetyl-CoA; L-Glutamate; 2-Oxoglutarate; Succinate; Succinyl-CoA; Fumarate; Methanol; Butanoyl-CoA; Acetoacetate; Acetone; Succinate semialdehyde; Butanoic acid; Acetoacetyl-CoA; 4-Aminobutanoate; (S)-3-Hydroxy-3-methylglutaryl-CoA; (R)-Malate; Diacetyl; (R)-Acetoin; Crotonoyl-CoA; 4-Hydroxybutanoic acid; (R)-3-Hydroxybutanoate; (S)-3-Hydroxybutanoyl-CoA; Maleic acid; Butanal; (S)-Acetoin; Propan-2-ol; Vinylacetyl-CoA; Glutaconyl-1-CoA; Butanoylphosphate; 2-Hydroxyglutarate; (R,R)-Butane-2,3-diol; (S,S)-Butane-2,3-diol; 2-Hydroxyglutaryl-CoA; (R)-3-Hydroxybutanoyl-CoA; (R)-3-((R)-3-Hydroxybutanoyloxy)butanoate; (S)-2-Acetolactate; 1-Butanol; Poly-beta-hydroxybutyrate; 3-Butynoate; 3-Butyn-1-al; 3-Butyn-1-ol; 4-Hydroxybutyryl-CoA; Methyl acetate; meso-2,3-Butanediol; Propane; Butane

Name of this pathway: Butanoate metabolism - Alteromonas mediterranea UM7
KEGG pathway amai00650
Class: Metabolism > Carbohydrate metabolism

## Related pathways
* Glycolysis / Gluconeogenesis; Citrate cycle (TCA cycle); Alanine, aspartate and glutamate metabolism; Arginine and proline metabolism; Pyruvate metabolism; Vitamin B6 metabolism
